Path2Models BMID000000140868: Nitrogen metabolism
Organism: Clostridium botulinum (strain 657 / Type Ba4)
16 reactions and 21 genes.
The model assigns no subsystems; reactions are grouped by the KEGG pathway of their KEGG reaction, so a group may be only a fragment of its pathway. Arrows are two-way because the pipeline did not curate directions.

reaction | equation | compartment | EC | gene rule | PMID
MNXR32767_i: L-Glutamate:ammonia ligase (ADP-forming) | H(+) + L-glutamine zwitterion + ADP + phosphate <-> NH4(+) + ATP + L-glutamate | intracellular | 6.3.1.2 | CLJ_B3894 or CLJ_B3035 or MetaCyc_GCP3_3845_MONOMER | -
MNXR31609_i: L-Glutamate:NADP+ oxidoreductase (transaminating) | H(+) + 2-oxoglutarate + L-glutamine zwitterion + NADPH <-> NADP(+) + 2 L-glutamate | intracellular | 1.4.1.13 | CLJ_B1754 or CLJ_B3585 or CLJ_B1059 or CLJ_B1982 or CLJ_B1989 or CLJ_B2623 or CLJ_B2941 or MetaCyc_GCP3_1728_MONOMER or MetaCyc_GCP3_3542_MONOMER | -
MNXR31608_i: L-glutamate:NAD+ oxidoreductase (transaminating) | H(+) + NADH(2-) + 2-oxoglutarate + L-glutamine zwitterion <-> NAD(+) + 2 L-glutamate | intracellular | 1.4.1.14 | CLJ_B1754 or CLJ_B3585 or CLJ_B1059 or CLJ_B1982 or CLJ_B1989 or CLJ_B2623 or CLJ_B2941 | -
MNXR32818_i: L-glutamate:NAD+ oxidoreductase (deaminating) | H2O + NAD(+) + L-glutamate <-> H(+) + NADH(2-) + NH4(+) + 2-oxoglutarate | intracellular | 1.4.1.2, 1.4.1.3, 1.4.1.4 | CLJ_B1989 or CLJ_B1059 or CLJ_B1754 or CLJ_B1982 or CLJ_B2623 or CLJ_B3585 or MetaCyc_GCP3_1963_MONOMER | -
MNXR33333_i: L-Glutamate:NADP+ oxidoreductase (deaminating) | H2O + NADP(+) + L-glutamate <-> H(+) + NH4(+) + 2-oxoglutarate + NADPH | intracellular | 1.4.1.13, 1.4.1.2, 1.4.1.3, 1.4.1.4 | CLJ_B1059 or CLJ_B1754 or CLJ_B1982 or CLJ_B1989 or CLJ_B2623 or CLJ_B3585 or MetaCyc_GCP3_1728_MONOMER or MetaCyc_GCP3_3542_MONOMER | -
MNXR56267_i: reduced ferredoxin:dinitrogen oxidoreductase (ATP-hydrolysing) | 8 H(+) + 8 reduced ferredoxin + 16 H2O + 16 ATP + dinitrogen <-> 2 NH4(+) + 8 oxidized ferredoxin + 16 ADP + 16 phosphate + H2 | intracellular | 1.18.6.1 | CLJ_B0762 or MetaCyc_GCP3_745_MONOMER | -
MNXR7602_i: nitrite:ferredoxin oxidoreductase | nitrite + 2 oxidized ferredoxin + H2O <-> 2 reduced ferredoxin + nitrate | intracellular | 1.7.7.2 | MetaCyc_GCP3_1425_MONOMER | -
MNXR6576_i: nitrite:NADP+ oxidoreductase | H(+) + nitrate + NADPH <-> nitrite + H2O + NADP(+) | intracellular | 1.7.1.1, 1.7.1.2, 1.7.1.3 | MetaCyc_GCP3_1425_MONOMER | -
MNXR55794_i: Nitrite reductase (NAD(P)H) | 5 H(+) + nitrite + 3 NADPH <-> NH4(+) + 2 H2O + 3 NADP(+) | intracellular | 1.7.1.4 | MetaCyc_GCP3_1929_MONOMER or MetaCyc_GCP3_1426_MONOMER | -
MNXR59798_i: Reduced flavodoxin:dinitrogen oxidoreductase (ATP-hydrolysing) | H2O + ATP + 6 a reduced flavodoxin + dinitrogen <-> 2 NH4(+) + 6 an oxidized flavodoxin + ADP + phosphate | intracellular | 1.19.6.1 | CLJ_B0762 | -
MNXR6370_i: Carbon-dioxide:ammonia ligase (ADP-forming,carbamate-phosphorylating) | 3 H(+) + carbamoyl phosphate(2-) + 2 ADP + phosphate <-> CO(2) + NH4(+) + H2O + 2 ATP | intracellular | 6.3.4.16 | CLJ_B2824 | -
MNXR2856_i: carbonate hydro-lyase (carbon-dioxide-forming) | H(+) + bicarbonate <-> CO(2) + H2O | intracellular | 1.6.5.4, 4.2.1.1 | CLJ_B1585 | -
MNXR7368_i: ammonia:NAD+ oxidoreductase | 2 H(+) + NADH(2-) + hydroxylamine <-> NH4(+) + H2O + NAD(+) | intracellular | 1.7.1.10, 1.7.99.1 | MetaCyc_GCP3_2986_MONOMER | -
MNXR10236_i: nitrite:NAD+ oxidoreductase | H(+) + NADH(2-) + nitrate <-> nitrite + H2O + NAD(+) | intracellular | 1.17.3.2, 1.7.1.1, 1.7.1.2 | - | -
MNXR56726_i: nitrite:acceptor oxidoreductase | nitrite + H2O + an oxidized electron acceptor <-> nitrate + AH2 | intracellular | 1.7.99.4 | MetaCyc_GCP3_1425_MONOMER | -
MNXR5992_i: ATP:carbamate phosphotransferase | ATP + carbamate <-> carbamoyl phosphate(2-) + ADP | intracellular | 2.7.2.2, 6.3.4.16 | CLJ_B2824 | -